AGORA2 Paenibacillus sp HGF5: Vitamin B12 metabolism
Organism: Paenibacillus sp HGF5
17 reactions and 9 genes.
Reactions are grouped by the subsystem they have in other AGORA2 strains.

1. adenosylcobyric acid synthase (glutamine-hydrolysing), EC 6.3.5.10
   Adenosyl cobyrinate diamide + 4 ATP + 4 L-glutamine + 4 H2O -> adenosyl-cobyric acid + 4 ADP + 4 L-glutamate + 4 H+ + 4 phosphate  (cytoplasm)
   Genes: HMPREF9412_RS15465

2. adenosylcobinamide-phosphate synthase, EC 6.3.1.10
   adenosyl-cobyric acid + 1-Aminopropan-2-ol + ATP -> Adenosyl cobinamide + ADP + H+ + phosphate  (cytoplasm)
   Genes: HMPREF9412_RS00490

3. Adenosyl cobinamide kinase, EC 2.7.1.156
   Adenosyl cobinamide + ATP -> Adenosyl cobinamide phosphate + ADP + H+  (cytoplasm)
   Genes: HMPREF9412_RS00520

4. Adenosyl cobinamide phosphate guanyltransferase, EC 2.7.1.156
   Adenosyl cobinamide phosphate + GTP + H+ -> Adenosine-GDP-cobinamide + Diphosphate  (cytoplasm)
   Genes: HMPREF9412_RS00520

5. Adenosylcobalamin 5-phosphate synthase, EC 3.1.3.73
   Adenosine-GDP-cobinamide + N1-(alpha-D-ribosyl)-5,6-dimethylbenzimidazole -> Adenosylcobalamin + GMP + H+  (cytoplasm)
   Genes: HMPREF9412_RS00525

6. Adenosyl cobinamide kinase (GTP), EC 2.7.1.156
   Adenosyl cobinamide + GTP -> Adenosyl cobinamide phosphate + GDP + H+  (cytoplasm)
   Genes: HMPREF9412_RS00520

7. Cobinamide adenyltransferase, EC 2.5.1.17
   ATP + Cobinamide + H+ <-> Adenosyl cobinamide + triphosphate(5-)  (cytoplasm)

8. adenosylcobinamide-phosphate synthase, EC 6.3.1.10
   adenosyl-cobyric acid + D-1-Aminopropan-2-ol O-phosphate + ATP -> Adenosyl cobinamide phosphate + ADP + H+ + phosphate  (cytoplasm)
   Genes: HMPREF9412_RS00490

9. precorrin-3B C17-methyltransferase, EC 2.1.1.131
   S-Adenosyl-L-methionine + cobalt-precorrin 3 -> S-Adenosyl-L-homocysteine + cobalt-precorrin 4  (cytoplasm)
   Genes: HMPREF9412_RS16055

10. S adenosyl L methionine precorrin 1 C methyltransferase
   S-Adenosyl-L-methionine + Precorrin 1 <-> S-Adenosyl-L-homocysteine + dihydrosirohydrochlorin  (cytoplasm)
   Genes: HMPREF9412_RS22265 or HMPREF9412_RS19870

11. S adenosyl L methionine uroporphyrinogen III C methyltransferase
   S-Adenosyl-L-methionine + Uroporphyrinogen III <-> S-Adenosyl-L-homocysteine + H+ + Precorrin 1  (cytoplasm)
   Genes: HMPREF9412_RS22265 or HMPREF9412_RS19870

12. sirohydrochlorin dehydrogenase (NAD), EC 1.3.1.76, 2.1.1.107
   dihydrosirohydrochlorin + NAD+ -> H+ + NADH + sirohydrochlorin  (cytoplasm)

13. sirohydrochlorin ferrochelatase, EC 2.1.1.107, 1.3.1.76, 4.99.1.4
   Fe2+ + sirohydrochlorin -> 3 H+ + Siroheme  (cytoplasm)

14. Oxygen Independent coproporphyrinogen-III oxidase, EC 1.3.99.22
   2 S-Adenosyl-L-methionine + Coproporphyrinogen III -> 2 CO2 + 2 5-Deoxyadenosine + 2 L-methionine + Protoporphyrinogen IX  (cytoplasm)

15. precorrin-3B C17-methyltransferase, EC 2.1.1.131
   S-Adenosyl-L-methionine + Precorrin 3B -> S-Adenosyl-L-homocysteine + 3 H+ + Precorrin 4  (cytoplasm)
   Genes: HMPREF9412_RS16055

16. alpha-ribazole 5-phosphate phosphatase, EC 3.1.3.-
   N1-(5-Phospho-alpha-D-ribosyl)-5,6-dimethylbenzimidazole + H2O -> phosphate + N1-(alpha-D-ribosyl)-5,6-dimethylbenzimidazole  (cytoplasm)
   Genes: HMPREF9412_RS00495

17. threonine-phosphate decarboxylase, EC 4.1.1.81
   H+ + L-Threonine O-3-phosphate -> D-1-Aminopropan-2-ol O-phosphate + CO2  (cytoplasm)
   Genes: HMPREF9412_RS00480